Biosynthesis of amino acids - Bacillus smithii
KEGG pathway bsm01230
Organism: Bacillus smithii (Prokaryotes > Bacteria > Bacilli > Bacillus)
Derived from the reference map by orthology, which does not show that the pathway is active here.
Class: Pathway map

This map presents a modular architecture of the biosynthesis pathways of twenty amino acids, which may be viewed as consisting of the core part and its extensions. The core part is the KEGG module for conversion of three-carbon compounds from glyceraldehyde-3P to pyruvate, together with the pathways around serine and glycine. This KEGG module is the most conserved one in the KEGG MODULE database and is found in almost all the completely sequenced genomes. The extensions are the pathways containing the reaction modules RM001, RM033, RM032, and RM002 for biosynthesis of branched-chain amino acids (left) and basic amino acids (bottom), and the pathways for biosynthesis of histidine and aromatic amino acids (top right). It is interesting to note that the so-called essential amino acids that cannot be synthesized in human and other organisms generally appear in these extensions. Furthermore, the bottom extension of basic amino acids appears to be most divergent containing multiple pathways for lysine biosynthesis and multiple gene sets for arginine biosynthesis.

## Valine/isoleucine biosynthesis, pyruvate => valine / 2-oxobutanoate => isoleucine (module M00019, complete in this genome)
Step 1: Pyruvate => (S)-2-Acetolactate. (S)-2-Acetolactate + CO2 <=> 2 Pyruvate (R00226, EC 2.2.1.6). Catalysed by acetolactate synthase I/II/III large subunit: BSM4216_0963; acetolactate synthase I/III small subunit: BSM4216_0964.
Step 2: (S)-2-Acetolactate <=> 3-Hydroxy-3-methyl-2-oxobutanoic acid (R05071, EC 1.1.1.86). Catalysed by ketol-acid reductoisomerase: BSM4216_0965.
Step 3: 3-Hydroxy-3-methyl-2-oxobutanoic acid => (R)-2,3-Dihydroxy-3-methylbutanoate. (R)-2,3-Dihydroxy-3-methylbutanoate + NADP+ <=> 3-Hydroxy-3-methyl-2-oxobutanoic acid + NADPH + H+ (R04440, EC 1.1.1.86). Catalysed by ketol-acid reductoisomerase: BSM4216_0965.
  Alternative to steps 2-3: (S)-2-Acetolactate => (R)-2,3-Dihydroxy-3-methylbutanoate. (R)-2,3-Dihydroxy-3-methylbutanoate + NADP+ <=> (S)-2-Acetolactate + NADPH + H+ (R04439, EC 1.1.1.86). Catalysed by ketol-acid reductoisomerase: BSM4216_0965.
Step 4: (R)-2,3-Dihydroxy-3-methylbutanoate => 3-Methyl-2-oxobutanoic acid. (R)-2,3-Dihydroxy-3-methylbutanoate <=> 3-Methyl-2-oxobutanoic acid + H2O (R04441, EC 4.2.1.9). Catalysed by dihydroxy-acid dehydratase: BSM4216_0962.
Step 5: 3-Methyl-2-oxobutanoic acid <=> L-Valine. L-Valine + 2-Oxoglutarate <=> 3-Methyl-2-oxobutanoic acid + L-Glutamate (R01214, EC 2.6.1.42). Catalysed by branched-chain amino acid aminotransferase: BSM4216_0961.
Step 6: New starting compound: 2-Oxobutanoate => (S)-2-Aceto-2-hydroxybutanoate. Pyruvate + 2-Oxobutanoate <=> (S)-2-Aceto-2-hydroxybutanoate + CO2 (R08648, EC 2.2.1.6). Catalysed by acetolactate synthase I/II/III large subunit: BSM4216_0963; acetolactate synthase I/III small subunit: BSM4216_0964.
Step 7: (S)-2-Aceto-2-hydroxybutanoate <=> (R)-3-Hydroxy-3-methyl-2-oxopentanoate (R05069, EC 1.1.1.86). Catalysed by ketol-acid reductoisomerase: BSM4216_0965.
Step 8: (R)-3-Hydroxy-3-methyl-2-oxopentanoate => (R)-2,3-Dihydroxy-3-methylpentanoate. (R)-2,3-Dihydroxy-3-methylpentanoate + NADP+ <=> (R)-3-Hydroxy-3-methyl-2-oxopentanoate + NADPH + H+ (R05068, EC 1.1.1.86). Catalysed by ketol-acid reductoisomerase: BSM4216_0965.
Step 9: (R)-2,3-Dihydroxy-3-methylpentanoate => (S)-3-Methyl-2-oxopentanoic acid. (R)-2,3-Dihydroxy-3-methylpentanoate <=> (S)-3-Methyl-2-oxopentanoic acid + H2O (R05070, EC 4.2.1.9). Catalysed by dihydroxy-acid dehydratase: BSM4216_0962.
Step 10: (S)-3-Methyl-2-oxopentanoic acid <=> L-Isoleucine. L-Isoleucine + 2-Oxoglutarate <=> (S)-3-Methyl-2-oxopentanoic acid + L-Glutamate (R02199, EC 2.6.1.42). Catalysed by branched-chain amino acid aminotransferase: BSM4216_0961.

## Lysine biosynthesis, acetyl-DAP pathway, aspartate => lysine (module M00525, complete in this genome)
Step 1: L-Aspartate => 4-Phospho-L-aspartate. ATP + L-Aspartate <=> ADP + 4-Phospho-L-aspartate (R00480, EC 2.7.2.4). Catalysed by aspartate kinase: BSM4216_0347, BSM4216_2063, BSM4216_2806.
Step 2: 4-Phospho-L-aspartate => L-Aspartate 4-semialdehyde. L-Aspartate 4-semialdehyde + Orthophosphate + NADP+ <=> 4-Phospho-L-aspartate + NADPH + H+ (R02291, EC 1.2.1.11). Catalysed by aspartate-semialdehyde dehydrogenase: BSM4216_2064.
Step 3: L-Aspartate 4-semialdehyde => (2S,4S)-4-Hydroxy-2,3,4,5-tetrahydrodipicolinate. L-Aspartate 4-semialdehyde + Pyruvate <=> (2S,4S)-4-Hydroxy-2,3,4,5-tetrahydrodipicolinate + H2O (R10147, EC 4.3.3.7). Catalysed by 4-hydroxy-tetrahydrodipicolinate synthase: BSM4216_2062.
Step 4: (2S,4S)-4-Hydroxy-2,3,4,5-tetrahydrodipicolinate => 2,3,4,5-Tetrahydrodipicolinate. 2,3,4,5-Tetrahydrodipicolinate + NAD+ + H2O <=> (2S,4S)-4-Hydroxy-2,3,4,5-tetrahydrodipicolinate + NADH + H+ (R04198, EC 1.17.1.8). Catalysed by 4-hydroxy-tetrahydrodipicolinate reductase: BSM4216_2320. Alternatively: 2,3,4,5-Tetrahydrodipicolinate + NADP+ + H2O <=> (2S,4S)-4-Hydroxy-2,3,4,5-tetrahydrodipicolinate + NADPH + H+ (R04199, EC 1.17.1.8). Catalysed by 4-hydroxy-tetrahydrodipicolinate reductase: BSM4216_2320.
Step 5: 2,3,4,5-Tetrahydrodipicolinate => N-Acetyl-L-2-amino-6-oxopimelate. 2,3,4,5-Tetrahydrodipicolinate + Acetyl-CoA + H2O <=> N-Acetyl-L-2-amino-6-oxopimelate + CoA (R04364, EC 2.3.1.89). Catalysed by tetrahydrodipicolinate N-acetyltransferase: BSM4216_1401.
Step 6: N-Acetyl-L-2-amino-6-oxopimelate => N6-Acetyl-LL-2,6-diaminoheptanedioate. N6-Acetyl-LL-2,6-diaminoheptanedioate + 2-Oxoglutarate <=> N-Acetyl-L-2-amino-6-oxopimelate + L-Glutamate (R04467, EC 2.6.1.-). Catalysed by aminotransferase: BSM4216_1375.
Step 7: N6-Acetyl-LL-2,6-diaminoheptanedioate => LL-2,6-Diaminoheptanedioate. N6-Acetyl-LL-2,6-diaminoheptanedioate + H2O <=> Acetate + LL-2,6-Diaminoheptanedioate (R02733, EC 3.5.1.47). Catalysed by N-acetyldiaminopimelate deacetylase: BSM4216_1402.
Step 8: LL-2,6-Diaminoheptanedioate <=> meso-2,6-Diaminoheptanedioate (R02735, EC 5.1.1.7). Catalysed by diaminopimelate epimerase: BSM4216_2199.
Step 9: meso-2,6-Diaminoheptanedioate => L-Lysine. meso-2,6-Diaminoheptanedioate <=> L-Lysine + CO2 (R00451, EC 4.1.1.20). Catalysed by diaminopimelate decarboxylase: BSM4216_2415.

## Methionine biosynthesis, aspartate => homoserine => methionine (module M00017, complete in this genome)
Step 1: L-Aspartate => 4-Phospho-L-aspartate. Reaction R00480 (BSM4216_0347, BSM4216_2063, BSM4216_2806), as in step 1 of module M00525.
Step 2: 4-Phospho-L-aspartate => L-Aspartate 4-semialdehyde. Reaction R02291 (BSM4216_2064), as in step 2 of module M00525.
Step 3: L-Aspartate 4-semialdehyde => L-Homoserine. L-Homoserine + NAD+ <=> L-Aspartate 4-semialdehyde + NADH + H+ (R01773, EC 1.1.1.3). Catalysed by homoserine dehydrogenase: BSM4216_2111. Alternatively: L-Homoserine + NADP+ <=> L-Aspartate 4-semialdehyde + NADPH + H+ (R01775, EC 1.1.1.3). Catalysed by homoserine dehydrogenase: BSM4216_2111.
Step 4: L-Homoserine => O-Succinyl-L-homoserine. Succinyl-CoA + L-Homoserine <=> CoA + O-Succinyl-L-homoserine (R01777, EC 2.3.1.46). Catalysed by homoserine O-acetyltransferase/O-succinyltransferase: BSM4216_0265; homoserine O-succinyltransferase/O-acetyltransferase: BSM4216_0731.
Step 5: O-Succinyl-L-homoserine => L-Cystathionine. O-Succinyl-L-homoserine + L-Cysteine <=> L-Cystathionine + Succinate (R03260, EC 2.5.1.48). Catalysed by cystathionine gamma-synthase: BSM4216_1339.
Step 6: From the product of step 3: L-Homoserine => O-Phospho-L-homoserine. ATP + L-Homoserine <=> ADP + O-Phospho-L-homoserine (R01771, EC 2.7.1.39). Catalysed by homoserine kinase: BSM4216_2109.
Step 7: O-Phospho-L-homoserine => L-Cystathionine. Reaction R13363. No gene is listed for this step.
Step 8: L-Cystathionine => L-Homocysteine. L-Cystathionine + H2O <=> L-Homocysteine + Ammonia + Pyruvate (R01286, EC 4.4.1.13). Catalysed by cysteine-S-conjugate beta-lyase: BSM4216_1340; cysteine-S-conjugate beta-lyase: BSM4216_3048.
Step 9: L-Homocysteine => L-Methionine. 5-Methyltetrahydrofolate + L-Homocysteine <=> Tetrahydrofolate + L-Methionine (R00946, EC 2.1.1.13). Catalysed by 5-methyltetrahydrofolate--homocysteine methyltransferase: BSM4216_0750; methionine synthase / methylenetetrahydrofolate reductase (NADH): BSM4216_0751. Alternatively: 5-Methyltetrahydropteroyltri-L-glutamate + L-Homocysteine <=> Tetrahydropteroyltri-L-glutamate + L-Methionine (R04405, EC 2.1.1.14). Catalysed by 5-methyltetrahydropteroyltriglutamate--homocysteine methyltransferase: BSM4216_3783.

## Histidine biosynthesis, PRPP => histidine (module M00026, complete in this genome)
Step 1: 5-Phospho-alpha-D-ribose 1-diphosphate => 1-(5-Phospho-D-ribosyl)-ATP. 1-(5-Phospho-D-ribosyl)-ATP + Diphosphate <=> ATP + 5-Phospho-alpha-D-ribose 1-diphosphate (R01071, EC 2.4.2.17). Catalysed by ATP phosphoribosyltransferase: BSM4216_0560; ATP phosphoribosyltransferase regulatory subunit: BSM4216_0559.
Step 2: 1-(5-Phospho-D-ribosyl)-ATP => Phosphoribosyl-AMP. 1-(5-Phospho-D-ribosyl)-ATP + H2O <=> Phosphoribosyl-AMP + Diphosphate (R04035, EC 3.6.1.31). Catalysed by phosphoribosyl-AMP cyclohydrolase / phosphoribosyl-ATP pyrophosphohydrolase: BSM4216_0566.
Step 3: Phosphoribosyl-AMP => 5-(5-Phospho-D-ribosylaminoformimino)-1-(5-phosphoribosyl)-imidazole-4-carboxamide. Phosphoribosyl-AMP + H2O <=> 5-(5-Phospho-D-ribosylaminoformimino)-1-(5-phosphoribosyl)-imidazole-4-carboxamide (R04037, EC 3.5.4.19). Catalysed by phosphoribosyl-AMP cyclohydrolase / phosphoribosyl-ATP pyrophosphohydrolase: BSM4216_0566.
Step 4: 5-(5-Phospho-D-ribosylaminoformimino)-1-(5-phosphoribosyl)-imidazole-4-carboxamide <=> N-(5'-Phospho-D-1'-ribulosylformimino)-5-amino-1-(5''-phospho-D-ribosyl)-4-imidazolecarboxamide (R04640, EC 5.3.1.16). Catalysed by phosphoribosylformimino-5-aminoimidazole carboxamide ribotide isomerase: BSM4216_0564.
Step 5: N-(5'-Phospho-D-1'-ribulosylformimino)-5-amino-1-(5''-phospho-D-ribosyl)-4-imidazolecarboxamide => D-erythro-1-(Imidazol-4-yl)glycerol 3-phosphate. N-(5'-Phospho-D-1'-ribulosylformimino)-5-amino-1-(5''-phospho-D-ribosyl)-4-imidazolecarboxamide + L-Glutamine <=> D-erythro-1-(Imidazol-4-yl)glycerol 3-phosphate + 1-(5'-Phosphoribosyl)-5-amino-4-imidazolecarboxamide + L-Glutamate (R04558, EC 4.3.2.10). Catalysed by imidazole glycerol-phosphate synthase subunit HisF: BSM4216_0565; imidazole glycerol-phosphate synthase subunit HisH: BSM4216_0563.
Step 6: D-erythro-1-(Imidazol-4-yl)glycerol 3-phosphate => 3-(Imidazol-4-yl)-2-oxopropyl phosphate. D-erythro-1-(Imidazol-4-yl)glycerol 3-phosphate <=> 3-(Imidazol-4-yl)-2-oxopropyl phosphate + H2O (R03457, EC 4.2.1.19). Catalysed by imidazoleglycerol-phosphate dehydratase: BSM4216_0562.
Step 7: 3-(Imidazol-4-yl)-2-oxopropyl phosphate => L-Histidinol phosphate. L-Histidinol phosphate + 2-Oxoglutarate <=> 3-(Imidazol-4-yl)-2-oxopropyl phosphate + L-Glutamate (R03243, EC 2.6.1.9). Catalysed by histidinol-phosphate aminotransferase: BSM4216_2335.
Step 8: L-Histidinol phosphate => L-Histidinol. L-Histidinol phosphate + H2O <=> L-Histidinol + Orthophosphate (R03013, EC 3.1.3.15). Catalysed by histidinol-phosphatase (PHP family): BSM4216_2900.
Step 9: L-Histidinol => L-Histidinal. L-Histidinol + NAD+ <=> L-Histidinal + NADH + H+ (R03012, EC 1.1.1.23). Catalysed by histidinol dehydrogenase: BSM4216_0561.
Step 10: L-Histidinal => L-Histidine. L-Histidinal + H2O + NAD+ <=> L-Histidine + NADH + H+ (R01163, EC 1.1.1.23). Catalysed by histidinol dehydrogenase: BSM4216_0561.

## Shikimate pathway, phosphoenolpyruvate + erythrose-4P => chorismate (module M00022, complete in this genome)
Step 1: Phosphoenolpyruvate + D-Erythrose 4-phosphate => 2-Dehydro-3-deoxy-D-arabino-heptonate 7-phosphate. Phosphoenolpyruvate + D-Erythrose 4-phosphate + H2O <=> 2-Dehydro-3-deoxy-D-arabino-heptonate 7-phosphate + Orthophosphate (R01826, EC 2.5.1.54). Catalysed by 3-deoxy-7-phosphoheptulonate synthase / chorismate mutase: BSM4216_2915.
Step 2: 2-Dehydro-3-deoxy-D-arabino-heptonate 7-phosphate => 3-Dehydroquinate. 2-Dehydro-3-deoxy-D-arabino-heptonate 7-phosphate <=> 3-Dehydroquinate + Orthophosphate (R03083, EC 4.2.3.4). Catalysed by 3-dehydroquinate synthase: BSM4216_2337.
Step 3: 3-Dehydroquinate => 3-Dehydroshikimate. 3-Dehydroquinate <=> 3-Dehydroshikimate + H2O (R03084, EC 4.2.1.10). Catalysed by 3-dehydroquinate dehydratase II: BSM4216_2525.
Step 4: 3-Dehydroshikimate => Shikimate. Shikimate + NADP+ <=> 3-Dehydroshikimate + NADPH + H+ (R02413, EC 1.1.1.25). Catalysed by shikimate dehydrogenase: BSM4216_2653.
Step 5: Shikimate => Shikimate 3-phosphate. ATP + Shikimate <=> ADP + Shikimate 3-phosphate (R02412, EC 2.7.1.71). Catalysed by shikimate kinase: BSM4216_2542.
Step 6: Shikimate 3-phosphate => 5-O-(1-Carboxyvinyl)-3-phosphoshikimate. Phosphoenolpyruvate + Shikimate 3-phosphate <=> Orthophosphate + 5-O-(1-Carboxyvinyl)-3-phosphoshikimate (R03460, EC 2.5.1.19). Catalysed by 3-phosphoshikimate 1-carboxyvinyltransferase: BSM4216_2333.
Step 7: 5-O-(1-Carboxyvinyl)-3-phosphoshikimate => Chorismate. 5-O-(1-Carboxyvinyl)-3-phosphoshikimate <=> Chorismate + Orthophosphate (R01714, EC 4.2.3.5). Catalysed by chorismate synthase: BSM4216_2338.

## Glycolysis, core module involving three-carbon compounds (module M00002, complete in this genome)
Step 1: Glycerone phosphate <=> D-Glyceraldehyde 3-phosphate. D-Glyceraldehyde 3-phosphate <=> Glycerone phosphate (R01015, EC 5.3.1.1). Catalysed by triosephosphate isomerase (TIM): BSM4216_0588.
Step 2: D-Glyceraldehyde 3-phosphate <=> 3-Phospho-D-glyceroyl phosphate. D-Glyceraldehyde 3-phosphate + Orthophosphate + NAD+ <=> 3-Phospho-D-glyceroyl phosphate + NADH + H+ (R01061, EC 1.2.1.12, 1.2.1.59). Catalysed by glyceraldehyde 3-phosphate dehydrogenase (phosphorylating): BSM4216_0586; glyceraldehyde-3-phosphate dehydrogenase (NAD(P)+) (phosphorylating): BSM4216_2841. Alternatively: D-Glyceraldehyde 3-phosphate + Orthophosphate + NADP+ <=> 3-Phospho-D-glyceroyl phosphate + NADPH + H+ (R01063, EC 1.2.1.59). Catalysed by glyceraldehyde-3-phosphate dehydrogenase (NAD(P)+) (phosphorylating): BSM4216_2841.
Step 3: 3-Phospho-D-glyceroyl phosphate <=> 3-Phospho-D-glycerate. ATP + 3-Phospho-D-glycerate <=> ADP + 3-Phospho-D-glyceroyl phosphate (R01512, EC 2.7.2.3). Catalysed by phosphoglycerate kinase: BSM4216_0587.
Step 4: 3-Phospho-D-glycerate <=> 2-Phospho-D-glycerate. 2-Phospho-D-glycerate <=> 3-Phospho-D-glycerate (R01518, EC 5.4.2.12). Catalysed by 2,3-bisphosphoglycerate-independent phosphoglycerate mutase: BSM4216_0589.
Step 5: 2-Phospho-D-glycerate <=> Phosphoenolpyruvate. 2-Phospho-D-glycerate <=> Phosphoenolpyruvate + H2O (R00658, EC 4.2.1.11). Catalysed by enolase 1/2/3: BSM4216_0590.
Step 6: Phosphoenolpyruvate => Pyruvate. ATP + Pyruvate <=> ADP + Phosphoenolpyruvate (R00200, EC 2.7.1.40). Catalysed by pyruvate kinase: BSM4216_2858.

## Tryptophan biosynthesis, chorismate => tryptophan (module M00023, complete in this genome)
Step 1: Chorismate => Anthranilate. Chorismate + Ammonia <=> Anthranilate + Pyruvate + H2O (R00985, EC 4.1.3.27). Catalysed by anthranilate synthase component I: BSM4216_2105; anthranilate synthase/phosphoribosyltransferase: BSM4216_2104. Alternatively: Chorismate + L-Glutamine <=> Anthranilate + Pyruvate + L-Glutamate (R00986, EC 4.1.3.27). Catalysed by anthranilate synthase component I: BSM4216_2105; anthranilate synthase/phosphoribosyltransferase: BSM4216_2104.
Step 2: Anthranilate => N-(5-Phospho-D-ribosyl)anthranilate. N-(5-Phospho-D-ribosyl)anthranilate + Diphosphate <=> Anthranilate + 5-Phospho-alpha-D-ribose 1-diphosphate (R01073, EC 2.4.2.18). Catalysed by anthranilate synthase/phosphoribosyltransferase: BSM4216_2104.
Step 3: N-(5-Phospho-D-ribosyl)anthranilate <=> 1-(2-Carboxyphenylamino)-1-deoxy-D-ribulose 5-phosphate (R03509, EC 5.3.1.24). Catalysed by phosphoribosylanthranilate isomerase: BSM4216_2102.
Step 4: 1-(2-Carboxyphenylamino)-1-deoxy-D-ribulose 5-phosphate => Indoleglycerol phosphate. 1-(2-Carboxyphenylamino)-1-deoxy-D-ribulose 5-phosphate <=> Indoleglycerol phosphate + CO2 + H2O (R03508, EC 4.1.1.48). Catalysed by indole-3-glycerol phosphate synthase: BSM4216_2103.
Step 5: Indoleglycerol phosphate => L-Tryptophan. L-Serine + Indoleglycerol phosphate <=> L-Tryptophan + D-Glyceraldehyde 3-phosphate + H2O (R02722, EC 4.2.1.20). Catalysed by tryptophan synthase alpha chain: BSM4216_2100; tryptophan synthase beta chain: BSM4216_2101.

## Cysteine biosynthesis, methionine => cysteine (module M00609, complete in this genome)
Step 1: L-Methionine => S-Adenosyl-L-methionine. Orthophosphate + Diphosphate + S-Adenosyl-L-methionine <=> ATP + L-Methionine + H2O (R00177, EC 2.5.1.6). Catalysed by S-adenosylmethionine synthetase: BSM4216_2970.
Step 2: S-Adenosyl-L-methionine <=> S-Adenosyl-L-homocysteine (R10404, EC 2.1.1.-). Catalysed by putative AdoMet-dependent methyltransferase: BSM4216_1791.
Step 3: S-Adenosyl-L-homocysteine => S-Ribosyl-L-homocysteine. S-Adenosyl-L-homocysteine + H2O <=> S-Ribosyl-L-homocysteine + Adenine (R00194, EC 3.2.2.9). Catalysed by adenosylhomocysteine nucleosidase: BSM4216_2663.
Step 4: S-Ribosyl-L-homocysteine => L-Homocysteine. S-Ribosyl-L-homocysteine <=> (S)-4,5-Dihydroxypentane-2,3-dione + L-Homocysteine (R01291, EC 4.4.1.21). Catalysed by S-ribosylhomocysteine lyase: BSM4216_1792.
Step 5: L-Homocysteine => L-Cystathionine. O-Acetyl-L-serine + L-Homocysteine <=> L-Cystathionine + Acetate (R10305, EC 2.5.1.134). Catalysed by cystathionine beta-synthase (O-acetyl-L-serine): BSM4216_1793.
Step 6: L-Cystathionine => L-Cysteine. L-Cystathionine + H2O <=> L-Cysteine + Ammonia + 2-Oxobutanoate (R01001, EC 4.4.1.1). Catalysed by cystathionine gamma-lyase / homocysteine desulfhydrase: BSM4216_1794.

## Ornithine biosynthesis, glutamate => ornithine (module M00028, complete in this genome)
Step 1: L-Glutamate => N-Acetyl-L-glutamate. Acetyl-CoA + L-Glutamate <=> CoA + N-Acetyl-L-glutamate (R00259, EC 2.3.1.1). Catalysed by glutamate N-acetyltransferase / amino-acid N-acetyltransferase: BSM4216_3399.
Step 2: N-Acetyl-L-glutamate => N-Acetyl-L-glutamate 5-phosphate. ATP + N-Acetyl-L-glutamate <=> ADP + N-Acetyl-L-glutamate 5-phosphate (R02649, EC 2.7.2.8). Catalysed by acetylglutamate kinase: BSM4216_3400.
Step 3: N-Acetyl-L-glutamate 5-phosphate => N-Acetyl-L-glutamate 5-semialdehyde. N-Acetyl-L-glutamate 5-semialdehyde + Orthophosphate + NADP+ <=> N-Acetyl-L-glutamate 5-phosphate + NADPH + H+ (R03443, EC 1.2.1.38). Catalysed by N-acetyl-gamma-glutamyl-phosphate reductase: BSM4216_3398.
Step 4: N-Acetyl-L-glutamate 5-semialdehyde => N-Acetylornithine. N-Acetylornithine + 2-Oxoglutarate <=> N-Acetyl-L-glutamate 5-semialdehyde + L-Glutamate (R02283, EC 2.6.1.11). Catalysed by acetylornithine/N-succinyldiaminopimelate aminotransferase: BSM4216_3401.
Step 5: N-Acetylornithine => L-Ornithine. N-Acetylornithine + L-Glutamate <=> L-Ornithine + N-Acetyl-L-glutamate (R02282, EC 2.3.1.35). Catalysed by glutamate N-acetyltransferase / amino-acid N-acetyltransferase: BSM4216_3399.

## Formaldehyde assimilation, ribulose monophosphate pathway (module M00345, complete in this genome)
Step 1: D-Ribulose 5-phosphate + Formaldehyde <=> D-arabino-Hex-3-ulose 6-phosphate (R05338, EC 4.1.2.43). Catalysed by 3-hexulose-6-phosphate synthase: BSM4216_0641.
Step 2: D-arabino-Hex-3-ulose 6-phosphate <=> D-Fructose 6-phosphate (R05339, EC 5.3.1.27). Catalysed by 6-phospho-3-hexuloisomerase: BSM4216_0640.
Step 3: D-Fructose 6-phosphate <=> D-Fructose 1,6-bisphosphate. ATP + D-Fructose 6-phosphate <=> ADP + D-Fructose 1,6-bisphosphate (R00756, EC 2.7.1.11). Catalysed by 6-phosphofructokinase 1: BSM4216_2859.
Step 4: D-Fructose 1,6-bisphosphate <=> D-Glyceraldehyde 3-phosphate. D-Fructose 1,6-bisphosphate <=> Glycerone phosphate + D-Glyceraldehyde 3-phosphate (R01068, EC 4.1.2.13). Catalysed by fructose-bisphosphate aldolase, class II: BSM4216_3693.

## Pentose phosphate pathway, non-oxidative phase, fructose-6P => ribose-5P (module M00007, complete in this genome)
Step 1: D-Fructose 6-phosphate + D-Glyceraldehyde 3-phosphate <=> D-Erythrose 4-phosphate + D-Xylulose 5-phosphate (R01067, EC 2.2.1.1). Catalysed by transketolase: BSM4216_1977.
Step 2: D-Erythrose 4-phosphate + D-Fructose 6-phosphate <=> Sedoheptulose 7-phosphate + D-Glyceraldehyde 3-phosphate. Sedoheptulose 7-phosphate + D-Glyceraldehyde 3-phosphate <=> D-Erythrose 4-phosphate + D-Fructose 6-phosphate (R08575, EC 2.2.1.2). Catalysed by transaldolase: BSM4216_3692.
Step 3: Sedoheptulose 7-phosphate + D-Glyceraldehyde 3-phosphate <=> D-Ribose 5-phosphate + D-Xylulose 5-phosphate (R01641, EC 2.2.1.1). Catalysed by transketolase: BSM4216_1977.
Step 4: D-Xylulose 5-phosphate <=> D-Ribulose 5-phosphate. D-Ribulose 5-phosphate <=> D-Xylulose 5-phosphate (R01529, EC 5.1.3.1). Catalysed by ribulose-phosphate 3-epimerase: BSM4216_1534.
Step 5: D-Ribulose 5-phosphate <=> D-Ribose 5-phosphate. Reaction R01056. No gene is listed for this step.

## Serine biosynthesis, glycerate-3P => serine (module M00020, complete in this genome)
Step 1: 3-Phospho-D-glycerate <=> 3-Phosphonooxypyruvate. 3-Phospho-D-glycerate + NAD+ <=> 3-Phosphonooxypyruvate + NADH + H+ (R01513, EC 1.1.1.95). Catalysed by D-3-phosphoglycerate dehydrogenase / 2-oxoglutarate reductase: BSM4216_0450.
Step 2: 3-Phosphonooxypyruvate <=> O-Phospho-L-serine. O-Phospho-L-serine + 2-Oxoglutarate <=> 3-Phosphonooxypyruvate + L-Glutamate (R04173, EC 2.6.1.52). Catalysed by phosphoserine aminotransferase: BSM4216_0449.
Step 3: O-Phospho-L-serine => L-Serine. O-Phospho-L-serine + H2O <=> L-Serine + Orthophosphate (R00582, EC 3.1.3.3). Catalysed by phosphoserine phosphatase: BSM4216_0373.

## Citrate cycle, first carbon oxidation, oxaloacetate => 2-oxoglutarate (module M00010, complete in this genome)
Step 1: Oxaloacetate + Acetyl-CoA => Citrate. Citrate + CoA <=> Acetyl-CoA + H2O + Oxaloacetate (R00351, EC 2.3.3.1, 2.3.3.5). Catalysed by citrate synthase: BSM4216_0639, BSM4216_2852.
Step 2: Citrate => Isocitrate. Citrate <=> cis-Aconitate + H2O (R01325, EC 4.2.1.3). Catalysed by aconitate hydratase: BSM4216_1945. Then: Isocitrate <=> cis-Aconitate + H2O (R01900, EC 4.2.1.3). Catalysed by aconitate hydratase: BSM4216_1945. Alternatively: Citrate <=> Isocitrate (R01324, EC 4.2.1.3). Catalysed by aconitate hydratase: BSM4216_1945.
Step 3: Isocitrate => 2-Oxoglutarate. Isocitrate + NADP+ <=> Oxalosuccinate + NADPH + H+ (R01899, EC 1.1.1.42). Catalysed by isocitrate dehydrogenase: BSM4216_2851. Then: Oxalosuccinate <=> 2-Oxoglutarate + CO2 (R00268, EC 1.1.1.42). Catalysed by isocitrate dehydrogenase: BSM4216_2851. Alternatively: Isocitrate + NADP+ <=> 2-Oxoglutarate + CO2 + NADPH + H+ (R00267, EC 1.1.1.42). Catalysed by isocitrate dehydrogenase: BSM4216_2851.

## Proline biosynthesis, glutamate => proline (module M00015, complete in this genome)
Step 1: L-Glutamate => L-Glutamyl 5-phosphate. ATP + L-Glutamate <=> ADP + L-Glutamyl 5-phosphate (R00239, EC 2.7.2.11). Catalysed by glutamate 5-kinase: BSM4216_1959.
Step 2: L-Glutamyl 5-phosphate => L-Glutamate 5-semialdehyde. L-Glutamate 5-semialdehyde + Orthophosphate + NADP+ <=> L-Glutamyl 5-phosphate + NADPH + H+ (R03313, EC 1.2.1.41). Catalysed by glutamate-5-semialdehyde dehydrogenase: BSM4216_1958.
Step 3: L-Glutamate 5-semialdehyde => (S)-1-Pyrroline-5-carboxylate. L-Glutamate 5-semialdehyde <=> (S)-1-Pyrroline-5-carboxylate + H2O (R03314). Non-enzymatic.
Step 4: (S)-1-Pyrroline-5-carboxylate => L-Proline. L-Proline + NADP+ <=> (S)-1-Pyrroline-5-carboxylate + NADPH + H+ (R01251, EC 1.5.1.2). Catalysed by pyrroline-5-carboxylate reductase: BSM4216_2448.

## Arginine biosynthesis, ornithine => arginine (module M00844, complete in this genome)
Step 1: Carbamoyl phosphate + L-Ornithine => L-Citrulline. Carbamoyl phosphate + L-Ornithine <=> Orthophosphate + L-Citrulline (R01398, EC 2.1.3.3). Catalysed by ornithine carbamoyltransferase: BSM4216_0754.
Step 2: L-Citrulline + L-Aspartate => N-(L-Arginino)succinate. ATP + L-Citrulline + L-Aspartate <=> AMP + Diphosphate + N-(L-Arginino)succinate (R01954, EC 6.3.4.5). Catalysed by argininosuccinate synthase: BSM4216_2877.
Step 3: N-(L-Arginino)succinate => L-Arginine + Fumarate. N-(L-Arginino)succinate <=> Fumarate + L-Arginine (R01086, EC 4.3.2.1). Catalysed by argininosuccinate lyase: BSM4216_2876.

## Cysteine biosynthesis, serine => cysteine (module M00021, complete in this genome)
Step 1: L-Serine => O-Acetyl-L-serine. L-Serine + Acetyl-CoA <=> O-Acetyl-L-serine + CoA (R00586, EC 2.3.1.30). Catalysed by serine O-acetyltransferase: BSM4216_0117.
Step 2: O-Acetyl-L-serine + Hydrogen sulfide => L-Cysteine. O-Acetyl-L-serine + Hydrogen sulfide <=> L-Cysteine + Acetate (R00897, EC 2.5.1.47). Catalysed by cysteine synthase: BSM4216_0083, BSM4216_2939.

## Lysine biosynthesis, succinyl-DAP pathway, aspartate => lysine (module M00016, partly present)
Step 1: L-Aspartate => 4-Phospho-L-aspartate. Reaction R00480 (BSM4216_0347, BSM4216_2063, BSM4216_2806), as in step 1 of module M00525.
Step 2: 4-Phospho-L-aspartate => L-Aspartate 4-semialdehyde. Reaction R02291 (BSM4216_2064), as in step 2 of module M00525.
Step 3: L-Aspartate 4-semialdehyde => (2S,4S)-4-Hydroxy-2,3,4,5-tetrahydrodipicolinate. Reaction R10147 (BSM4216_2062), as in step 3 of module M00525.
Step 4: (2S,4S)-4-Hydroxy-2,3,4,5-tetrahydrodipicolinate => 2,3,4,5-Tetrahydrodipicolinate. Reaction R04198 (BSM4216_2320), as in step 4 of module M00525. Alternatively: Reaction R04199 (BSM4216_2320), as in step 4 of module M00525.
Step 5: 2,3,4,5-Tetrahydrodipicolinate => N-Succinyl-2-L-amino-6-oxoheptanedioate. Reaction R04365. No gene is listed for this step.
Step 6: N-Succinyl-2-L-amino-6-oxoheptanedioate => N-Succinyl-LL-2,6-diaminoheptanedioate. N-Succinyl-LL-2,6-diaminoheptanedioate + 2-Oxoglutarate <=> N-Succinyl-2-L-amino-6-oxoheptanedioate + L-Glutamate (R04475, EC 2.6.1.17). Catalysed by acetylornithine/N-succinyldiaminopimelate aminotransferase: BSM4216_3401.
Step 7: N-Succinyl-LL-2,6-diaminoheptanedioate => LL-2,6-Diaminoheptanedioate. N-Succinyl-LL-2,6-diaminoheptanedioate + H2O <=> Succinate + LL-2,6-Diaminoheptanedioate (R02734, EC 3.5.1.18). Catalysed by succinyl-diaminopimelate desuccinylase: BSM4216_2143, BSM4216_2942.
Step 8: LL-2,6-Diaminoheptanedioate => meso-2,6-Diaminoheptanedioate. Reaction R02735 (BSM4216_2199), as in step 8 of module M00525.
Step 9: meso-2,6-Diaminoheptanedioate => L-Lysine. Reaction R00451 (BSM4216_2415), as in step 9 of module M00525.

## Phenylalanine biosynthesis, chorismate => phenylpyruvate => phenylalanine (module M00024, partly present)
Step 1: Chorismate <=> Prephenate (R01715, EC 5.4.99.5). Catalysed by chorismate mutase: BSM4216_2336; chorismate mutase: BSM4216_2735; 3-deoxy-7-phosphoheptulonate synthase / chorismate mutase: BSM4216_2915.
Step 2: Prephenate => Phenylpyruvate. Prephenate <=> Phenylpyruvate + H2O + CO2 (R01373, EC 4.2.1.51). Catalysed by prephenate dehydratase: BSM4216_2734.
Step 3: Phenylpyruvate => L-Phenylalanine. L-Phenylalanine + 2-Oxoglutarate <=> Phenylpyruvate + L-Glutamate (R00694, EC 2.6.1.9). Catalysed by histidinol-phosphate aminotransferase: BSM4216_2335.

## Tyrosine biosynthesis, chorismate => HPP => tyrosine (module M00025, partly present)
Step 1: Chorismate => Prephenate. Reaction R01715 (BSM4216_2336, BSM4216_2735, BSM4216_2915), as in step 1 of module M00024.
Step 2: Prephenate => 3-(4-Hydroxyphenyl)pyruvate. Prephenate + NAD+ <=> 3-(4-Hydroxyphenyl)pyruvate + CO2 + NADH + H+ (R01728, EC 1.3.1.12). Catalysed by prephenate dehydrogenase: BSM4216_2334.
Step 3: 3-(4-Hydroxyphenyl)pyruvate => L-Tyrosine. L-Tyrosine + 2-Oxoglutarate <=> 3-(4-Hydroxyphenyl)pyruvate + L-Glutamate (R00734, EC 2.6.1.9). Catalysed by histidinol-phosphate aminotransferase: BSM4216_2335.

## Isoleucine biosynthesis, pyruvate => 2-oxobutanoate (module M00535, partly present)
Step 1: Pyruvate => (R)-2-Methylmalate. Reaction R07399. No gene is listed for this step.
Step 2: (R)-2-Methylmalate => 2-Methylmaleate. (R)-2-Methylmalate <=> 2-Methylmaleate + H2O (R03896, EC 4.2.1.35). Catalysed by 3-isopropylmalate/(R)-2-methylmalate dehydratase large subunit: BSM4216_0968; 3-isopropylmalate/(R)-2-methylmalate dehydratase small subunit: BSM4216_0969.
Step 3: 2-Methylmaleate => D-erythro-3-Methylmalate. 2-Methylmaleate + H2O <=> D-erythro-3-Methylmalate (R03898, EC 4.2.1.35). Catalysed by 3-isopropylmalate/(R)-2-methylmalate dehydratase large subunit: BSM4216_0968; 3-isopropylmalate/(R)-2-methylmalate dehydratase small subunit: BSM4216_0969.
Step 4: D-erythro-3-Methylmalate => 2-Oxobutanoate. 2-Oxobutanoate + CO2 + NADH + H+ <=> D-erythro-3-Methylmalate + NAD+ (R00994, EC 1.1.1.85). Catalysed by 3-isopropylmalate dehydrogenase: BSM4216_0967.

## Further reactions
  L-Threonine => 2-Oxobutanoate. L-Threonine <=> 2-Oxobutanoate + Ammonia (R00996, EC 4.3.1.19). Catalysed by threonine dehydratase: BSM4216_3754.
  O-Phospho-L-homoserine => L-Threonine. O-Phospho-L-homoserine + H2O <=> L-Threonine + Orthophosphate (R01466, EC 4.2.3.1). Catalysed by threonine synthase: BSM4216_2110.
  L-Arogenate => L-Phenylalanine. L-Arogenate <=> L-Phenylalanine + H2O + CO2 (R00691, EC 4.2.1.51). Catalysed by prephenate dehydratase: BSM4216_2734.
  D-Ribose 5-phosphate => 5-Phospho-alpha-D-ribose 1-diphosphate. ATP + D-Ribose 5-phosphate <=> AMP + 5-Phospho-alpha-D-ribose 1-diphosphate (R01049, EC 2.7.6.1). Catalysed by ribose-phosphate pyrophosphokinase: BSM4216_0058.
  L-Aspartate 4-semialdehyde => L-2,4-Diaminobutanoate. L-Glutamate + L-Aspartate 4-semialdehyde <=> 2-Oxoglutarate + L-2,4-Diaminobutanoate (R06977, EC 2.6.1.76). Catalysed by diaminobutyrate-2-oxoglutarate transaminase: BSM4216_1260.
  Pyruvate => Oxaloacetate. ATP + Pyruvate + HCO3- <=> ADP + Orthophosphate + Oxaloacetate (R00344, EC 6.4.1.1). Catalysed by pyruvate carboxylase: BSM4216_1443.
  3-Methyl-2-oxobutanoic acid => alpha-Isopropylmalate. alpha-Isopropylmalate + CoA <=> Acetyl-CoA + 3-Methyl-2-oxobutanoic acid + H2O (R01213, EC 2.3.3.13). Catalysed by 2-isopropylmalate synthase: BSM4216_0966.
  alpha-Isopropylmalate => (2R,3S)-3-Isopropylmalate. (2R,3S)-3-Isopropylmalate <=> alpha-Isopropylmalate (R10170, EC 4.2.1.33). Catalysed by 3-isopropylmalate/(R)-2-methylmalate dehydratase large subunit: BSM4216_0968; 3-isopropylmalate/(R)-2-methylmalate dehydratase small subunit: BSM4216_0969.
  (2R,3S)-3-Isopropylmalate => 4-Methyl-2-oxopentanoate. (2R,3S)-3-Isopropylmalate + NAD+ <=> 4-Methyl-2-oxopentanoate + CO2 + NADH + H+ (R10052, EC 1.1.1.85). Catalysed by 3-isopropylmalate dehydrogenase: BSM4216_0967.
  L-Aspartate => L-Asparagine. ATP + L-Aspartate + L-Glutamine + H2O <=> AMP + Diphosphate + L-Asparagine + L-Glutamate (R00578, EC 6.3.5.4). Catalysed by asparagine synthase (glutamine-hydrolysing): BSM4216_1051, BSM4216_2968.
  L-Glutamate => L-Glutamine. ATP + L-Glutamate + Ammonia <=> ADP + Orthophosphate + L-Glutamine (R00253, EC 6.3.1.2). Catalysed by glutamine synthetase: BSM4216_2011.
  L-Glutamine => L-Glutamate. 2 L-Glutamate + NADP+ <=> L-Glutamine + 2-Oxoglutarate + NADPH + H+ (R00114, EC 1.4.1.13). Catalysed by glutamate synthase (NADPH) large chain: BSM4216_0757; glutamate synthase (NADPH) small chain: BSM4216_0755.
  Glycine <=> L-Serine. 5,10-Methylenetetrahydrofolate + Glycine + H2O <=> Tetrahydrofolate + L-Serine (R00945, EC 2.1.2.1). Catalysed by glycine hydroxymethyltransferase: BSM4216_3669.
  L-Serine => Pyruvate. L-Serine <=> Pyruvate + Ammonia (R00220, EC 4.3.1.19). Catalysed by threonine dehydratase: BSM4216_3754.
  (S)-1-Pyrroline-5-carboxylate => L-Proline. L-Proline + NAD+ <=> (S)-1-Pyrroline-5-carboxylate + NADH + H+ (R01248, EC 1.5.1.2). Catalysed by pyrroline-5-carboxylate reductase: BSM4216_2448.
  O-Phospho-L-serine => L-Cysteine. O-Phospho-L-serine + Hydrogen sulfide <=> L-Cysteine + Orthophosphate (R07274, EC 2.5.1.47). Catalysed by cysteine synthase: BSM4216_0083, BSM4216_2939.
  L-Histidinol => L-Histidine. L-Histidinol + 2 NAD+ + H2O <=> L-Histidine + 2 NADH + 2 H+ (R01158, EC 1.1.1.23). Catalysed by histidinol dehydrogenase: BSM4216_0561.
  L-Leucine <=> 4-Methyl-2-oxopentanoate. L-Leucine + 2-Oxoglutarate <=> 4-Methyl-2-oxopentanoate + L-Glutamate (R01090, EC 2.6.1.42). Catalysed by branched-chain amino acid aminotransferase: BSM4216_0961.

## Modules complete in this genome
  Valine/isoleucine biosynthesis, pyruvate => valine / 2-oxobutanoate => isoleucine (M00019)
  Serine biosynthesis, glycerate-3P => serine (M00020)
  Cysteine biosynthesis, serine => cysteine (M00021)
  Shikimate pathway, phosphoenolpyruvate + erythrose-4P => chorismate (M00022)
  Tryptophan biosynthesis, chorismate => tryptophan (M00023)
  Histidine biosynthesis, PRPP => histidine (M00026)
  Ornithine biosynthesis, glutamate => ornithine (M00028)
  Formaldehyde assimilation, ribulose monophosphate pathway (M00345)
  Citrate cycle, first carbon oxidation, oxaloacetate => 2-oxoglutarate (M00010)
  Glycolysis, core module involving three-carbon compounds (M00002)
  PRPP biosynthesis, ribose-5P => PRPP (M00005)
  Lysine biosynthesis, acetyl-DAP pathway, aspartate => lysine (M00525)
  Pentose phosphate pathway, non-oxidative phase, fructose-6P => ribose-5P (M00007)
  Proline biosynthesis, glutamate => proline (M00015)
  Methionine biosynthesis, aspartate => homoserine => methionine (M00017)
  Threonine biosynthesis, aspartate => homoserine => threonine (M00018)
  Isoleucine biosynthesis, threonine => 2-oxobutanoate => isoleucine (M00570)
  Leucine biosynthesis, 2-oxoisovalerate => 2-oxoisocaproate (M00432)
  Cysteine biosynthesis, methionine => cysteine (M00609)
  Arginine biosynthesis, ornithine => arginine (M00844)
